Model Exported from COBRA Toolbox (hongzhonglu/yeast_GEM_multi_omics_analysis): Thiamine metabolism
Organism: Saccharomyces cerevisiae S288C
8 reactions and 5 genes.

1. 4-amino-5-hydroxymethyl-2-methylpyrimidine synthetase
   5'-phosphoribosyl-5-aminoimidazole => 4-amino-5-hydroxymethyl-2-methylpyrimidine + glycolaldehyde + H+ + phosphate  (cytoplasm)
   Genes: THI5
   Note: model.S(601,2491) curated (PR #222)

2. hydroxymethylpyrimidine kinase (ATP)
   4-amino-5-hydroxymethyl-2-methylpyrimidine + ATP => 4-amino-2-methyl-5-phosphomethylpyrimidine + ADP + H+  (cytoplasm)
   Genes: THI20 or THI21 or THI22

3. phosphomethylpyrimidine kinase
   4-amino-2-methyl-5-phosphomethylpyrimidine + ATP => 4-amino-2-methyl-5-diphosphomethylpyrimidine + ADP  (cytoplasm)
   Genes: THI20 or THI21 or THI22

4. thiamine-phosphate diphosphorylase
   4-amino-2-methyl-5-diphosphomethylpyrimidine + 4-methyl-5-(2-phosphonooxyethyl)thiazole + H+ => diphosphate + TMP  (cytoplasm)
   Genes: THI6

5. thiamine-phosphate kinase
   ATP + TMP => ADP + TDP  (cytoplasm)

6. thiaminase
   H2O + thiamine => 4-amino-5-hydroxymethyl-2-methylpyrimidine + 5-(2-hydroxyethyl)-4-methylthiazole + H+  (cytoplasm)

7. thiazole phosphate synthesis (ribose 5-phosphate)
   H+ + L-cysteine + L-glycine + O-acetyl-L-homoserine + ribose-5-phosphate => 4-methyl-5-(2-phosphonooxyethyl)thiazole + acetate + ammonium + CO2 + gamma-aminobutyrate + 3 H2O + pyruvate  (cytoplasm)

8. thiazole phosphate synthesis (xylulose 5-phosphate)
   D-xylulose 5-phosphate + H+ + L-cysteine + L-glycine + O-acetyl-L-homoserine => 4-methyl-5-(2-phosphonooxyethyl)thiazole + acetate + ammonium + CO2 + gamma-aminobutyrate + 3 H2O + pyruvate  (cytoplasm)

Genes: THI20, THI21, THI22, THI6, THI5